# Cardiolipin Biosynthesis CL(14:0/20:1(11Z)/20:1(11Z)/22:1(13Z)) (SMP0096947, PW097970)

Organism: Drosophila melanogaster
Category: Metabolite Pathway / Metabolic

## Description
Cardiolipin (CL) is an important component of the inner mitochondrial membrane where it constitutes about 20% of the total lipid composition. It is essential for the optimal function of numerous enzymes that are involved in mitochondrial energy metabolism (Wikipedia). Cardiolipin biosynthesis occurs mainly in the mitochondria, but there also exists an alternative synthesis route for CDP-diacylglycerol that takes place in the endoplasmic reticulum. This second route may supplement this pathway. All membrane-localized enzymes are coloured dark green in the image. First, dihydroxyacetone phosphate (or glycerone phosphate) from glycolysis is used by the cytosolic enzyme glycerol-3-phosphate dehydrogenase [NAD(+)] to synthesize sn-glycerol 3-phosphate. Second, the mitochondrial outer membrane enzyme glycerol-3-phosphate acyltransferase esterifies an acyl-group to the sn-1 position of sn-glycerol 3-phosphate to form 1-acyl-sn-glycerol 3-phosphate (lysophosphatidic acid or LPA). Third, the enzyme 1-acyl-sn-glycerol-3-phosphate acyltransferase converts LPA into phosphatidic acid (PA or 1,2-diacyl-sn-glycerol 3-phosphate) by esterifying an acyl-group to the sn-2 position of the glycerol backbone. PA is then transferred to the inner mitochondrial membrane to continue cardiolipin synthesis. Fourth, magnesium-dependent phosphatidate cytidylyltransferase catalyzes the conversion of PA into CDP-diacylglycerol. Fifth, CDP-diacylglycerol--glycerol-3-phosphate 3-phosphatidyltransferase synthesizes phosphatidylglycerophosphate (PGP). Sixth, phosphatidylglycerophosphatase and protein-tyrosine phosphatase dephosphorylates PGP to form phosphatidylglycerol (PG). Last, cardiolipin synthase catalyzes the synthesis of cardiolipin by transferring a phosphatidyl group from a second CDP-diacylglycerol to PG. It requires a divalent metal cation cofactor.

## Steps
1. NADH + Dihydroxyacetone phosphate + Hydrogen Ion => NAD + Glycerol 3-phosphate; enzyme: Glycerol-3-phosphate dehydrogenase [NAD(+)], cytoplasmic (Gpdh)
2. Tetradecanoyl-CoA + Glycerol 3-phosphate => Coenzyme A + LPA(14:0/0:0); enzyme: BcDNA.GH07066 (mino)
3. Gondoyl-CoA + LPA(14:0/0:0) => Coenzyme A + PA(14:0/20:1(11Z)); enzyme: 1-acyl-sn-glycerol-3-phosphate acyltransferase (Agpat1)
4. Transport: PA(14:0/20:1(11Z)) [Mitochondrial Outer Membrane] => PA(14:0/20:1(11Z)) [Mitochondrial Inner Membrane]
5. Cytidine triphosphate + PA(14:0/20:1(11Z)) => CDP-DG(14:0/20:1(11Z)) + Pyrophosphate; enzyme: Phosphatidate cytidylyltransferase (CdsA-RA); EC 2.7.7.41
6. CDP-DG(14:0/20:1(11Z)) + Glycerol 3-phosphate => Cytidine monophosphate + PGP(14:0/20:1(11Z)); enzyme: CDP-diacylglycerol--glycerol-3-phosphate 3-phosphatidyltransferase (PL D); EC 2.7.8.5
7. Water + PGP(14:0/20:1(11Z)) => Phosphate + PG(14:0/20:1(11Z)); enzyme: Phosphatidylglycerophosphatase and protein-tyrosine phosphatase 1 (PTPMT1)
8. CDP-DG(20:1(11Z)/22:1(13Z)) + PG(14:0/20:1(11Z)) => Cytidine monophosphate + CL(14:0/20:1(11Z)/20:1(11Z)/22:1(13Z)); enzyme: Probable cardiolipin synthase (CMP-forming) (CLS)

## Linked pathways
Glycolysis via Dihydroxyacetone phosphate

## Proteins
Phosphatidate cytidylyltransferase (CdsA-RA, B6IDT4); BcDNA.GH07066 (mino, Q9Y137); 1-acyl-sn-glycerol-3-phosphate acyltransferase (Agpat1, Q9VYJ4); Glycerol-3-phosphate dehydrogenase [NAD(+)], cytoplasmic (Gpdh, Q9VML0); CDP-diacylglycerol--glycerol-3-phosphate 3-phosphatidyltransferase (PL D, Q9VE36); Phosphatidylglycerophosphatase and protein-tyrosine phosphatase 1 (PTPMT1, Q9VCI6); Probable cardiolipin synthase (CMP-forming) (CLS, Q9VBN4)

## Metabolites
CDP-DG(14:0/20:1(11Z)); CDP-DG(20:1(11Z)/22:1(13Z)); CL(14:0/20:1(11Z)/20:1(11Z)/22:1(13Z)); Coenzyme A; Cytidine monophosphate; Cytidine triphosphate; Dihydroxyacetone phosphate; Glycerol 3-phosphate; Gondoyl-CoA; Hydrogen Ion; LPA(14:0/0:0); NAD; NADH; PA(14:0/20:1(11Z)); PG(14:0/20:1(11Z)); PGP(14:0/20:1(11Z)); Phosphate; Pyrophosphate; Tetradecanoyl-CoA; Water

## References
PMID 21676256, PMID 22409430, PMID 21985965, PMID 10731132, PMID 12537568, PMID 12537572